One carbon pool by folate in Clostridioides difficile R20291
Subsystem of 645463.57 (emmamglass/PATHGENN), a genome-scale metabolic model of Clostridioides difficile R20291. It holds 16 reactions and 13 genes.
The model file names no subsystems; reactions are grouped by the subsystem or pathway that their identifiers have in BiGG, VMH, KEGG or MetaCyc, so a group may be only a fragment of its pathway.
Identifiers like bbau:AEM51_01765 are KEGG genes, often of other species, which seem to stand in for this genome's matching genes.

1. 5-Formyltetrahydrofolate:L-glutamate N-formiminotransferase (rxn02283_c), EC 2.1.2.5
   5-Formyltetrahydrofolate + L-Glutamate -> N-Formyl-L-glutamate + H+ + Tetrahydrofolate  (cytosol)
   Genes: bbau:AEM51_01765

2. 10-Formyltetrahydrofolate:L-methionyl-tRNA N-formyltransferase (rxn30128_c), EC 2.1.2.9
   L-Methionyl-tRNA + 10-Formyltetrahydrofolate <-> N-Formylmethionyl-tRNA + H+ + Tetrahydrofolate  (cytosol)
   Genes: srb:P148_SR1C001G0826 or cdc:CD196_2423 or tmr:Tmar_0918

3. 5,6,7,8-Tetrahydrofolate:Nadp+ Oxidoreductase (rxn12649_c), EC 1.5.1.3
   Folate + 2 NADPH + 2 H+ <-> 2 NADP + Tetrahydrofolate  (cytosol)
   Genes: cdc:CD196_0056 or pmo:Pmob_0026 or magq:MGMAQ_1565

4. 5,6,7,8-tetrahydrofolate:NADP+ oxidoreductase (rxn30104_c), EC 1.5.1.3
   NADP + Tetrahydrofolate <-> NADPH + H+ + Dihydrofolate  (cytosol)
   Genes: cdc:CD196_0056 or pmo:Pmob_0026 or magq:MGMAQ_1565

5. Dihydrofolate:NAD+ oxidoreductase (rxn01601_c), EC 1.5.1.3
   NAD + Dihydrofolate <-> NADH + H+ + Folate  (cytosol)
   Genes: cdc:CD196_0056 or pmo:Pmob_0026 or magq:MGMAQ_1565

6. 5,6,7,8-Tetrahydrofolate:NAD+ oxidoreductase (rxn14120_c), EC 1.5.1.3
   2 NAD + Tetrahydrofolate <-> 2 NADH + 2 H+ + Folate  (cytosol)
   Genes: cdc:CD196_0056 or pmo:Pmob_0026 or magq:MGMAQ_1565

7. Dihydrofolate:NADP+ oxidoreductase (rxn01602_c), EC 1.5.1.3
   NADP + Dihydrofolate <-> NADPH + H+ + Folate  (cytosol)
   Genes: cdc:CD196_0056 or pmo:Pmob_0026 or magq:MGMAQ_1565

8. 5,6,7,8-Tetrahydrofolate:NAD+ oxidoreductase (rxn32434_c), EC 1.5.1.3
   NADH + H+ + Dihydrofolate <-> NAD + Tetrahydrofolate  (cytosol)
   Genes: cdc:CD196_0056 or pmo:Pmob_0026 or magq:MGMAQ_1565

9. Formate--Tetrahydrofolate Ligase (rxn31923_c), EC 6.3.4.3
   ATP + Formate + Tetrahydrofolate <-> ADP + Phosphate + 10-Formyltetrahydrofolate  (cytosol)
   Genes: cdf:CD630_07180

10. Methenyltetrahydrofolate Cyclohydrolase (rxn35246_c), EC 3.5.4.9
   10-Formyltetrahydrofolate + H+ <-> 5-10-Methenyltetrahydrofolate + H2O  (cytosol)
   Genes: pdc:CDIF630_00836

11. Methylenetetrahydrofolate Dehydrogenase (Nadp+) (rxn32777_c), EC 1.5.1.5
   NADPH + 5-10-Methenyltetrahydrofolate <-> 5-10-Methylenetetrahydrofolate + NADP  (cytosol)
   Genes: pdc:CDIF630_00836

12. 5-Methyltetrahydrofolate:Nad+ Oxidoreductase (rxn35346_c), EC 1.5.1.20
   NADH + H+ + 5-10-Methylenetetrahydrofolate <-> NAD + 5-Methyltetrahydrofolate  (cytosol)
   Genes: tid:Thein_1161 or cdc:CD196_0667

13. 5,10-methylenetetrahydrofolate reductase (FADH)-(NADP) (rxn31870_c), EC 1.5.1.20
   NADPH + H+ + 5-10-Methylenetetrahydrofolate <-> NADP + 5-Methyltetrahydrofolate  (cytosol)
   Genes: tid:Thein_1161 or cdc:CD196_0667

14. 5-Formiminotetrahydrofolate ammonia-lyase (cyclizing) (rxn01654_c), EC 4.3.1.4
   5-Formiminotetrahydrofolate + 2 H+ <-> NH3 + 5-10-Methenyltetrahydrofolate  (cytosol)
   Genes: bbau:AEM51_01765

15. N2-Formyl-N1-(5-phospho-D-ribosyl)glycinamide formyltransferase (rxn35343_c), EC 2.1.2.2
   2 H+ + Tetrahydrofolate + N-Formyl-GAR <-> H2O + 5-10-Methenyltetrahydrofolate + GAR  (cytosol)
   Genes: cdf:CD630_02220

16. 5-Formyltetrahydrofolate Cyclo-Ligase (rxn32228_c), EC 6.3.3.2
   ATP + 5-Formyltetrahydrofolate -> ADP + Phosphate + 5-10-Methenyltetrahydrofolate  (cytosol)
   Genes: cdc:CD196_3246